One subsystem of 142.3 (emmamglass/PATHGENN), a genome-scale metabolic model of Borrelia turicatae: 3 reactions and 3 genes.
The model file names no subsystems; reactions are grouped by the subsystem or pathway that their identifiers have in BiGG, VMH, KEGG or MetaCyc, so a group may be only a fragment of its pathway.
Identifiers like btu:BT0601 are KEGG genes, often of other species, which seem to stand in for this genome's matching genes.

1. 5,10-methylenetetrahydromethanopterin:glycine hydroxymethyltransferase, EC 2.1.2.-, 2.1.2.1
   H4MPT + L-Serine ⇌ 5,10-Methylenetetrahydromethanopterin + H2O + Glycine  (cytosol)
   Genes: btu:BT0601

2. Phosphofructokinase, EC 2.7.1.11
   D-fructose-6-phosphate + ATP ⇌ D-fructose-1,6-bisphosphate + ADP + H+  (cytosol)
   Genes: btu:BT0727

3. Fructose-Bisphosphate Aldolase, Putative, EC 4.1.2.13
   Glycerone-phosphate + Glyceraldehyde3-phosphate ⇌ D-fructose-1,6-bisphosphate  (cytosol)
   Genes: bpak:X966_02225

Genes: btu:BT0601, btu:BT0727, bpak:X966_02225

Subsystem: Methane metabolism